Phospholipid Biosynthesis CL(i-19:0/14:0/14:0/14:0) (SMP0122206, PW123514)

Organism: Pseudomonas aeruginosa
Category: Metabolite Pathway / Metabolic
Propagated by homology from SMP0002019

Description:
Phospholipids are membrane components in P. aeruginosa. All phospholipids contain sn-glycerol-3-phosphate esterified with fatty acids at the sn-1 and sn-2 positions. The reaction starts from a glycerone phosphate (dihydroxyacetone phosphate) produced in glycolysis. The glycerone phosphate is transformed into an sn-glycerol 3-phosphate (glycerol 3 phosphate) by NADPH-driven glycerol-3-phosphate dehydrogenase. sn-Glycerol 3-phosphate is transformed to a 1-acyl-sn-glycerol 3-phosphate (lysophosphatidic acid). This can be achieved by an sn-glycerol-3-phosphate acyltransferase that interacts either with a long-chain acyl-CoA or with an acyl-[acp]. The 1-acyl-sn-glycerol 3-phosphate is transformed into a 1,2-diacyl-sn-glycerol 3-phosphate (phosphatidic acid) through a 1-acylglycerol-3-phosphate O-acyltransferase. This compound is then converted into a CPD-diacylglycerol through a CTP phosphatidate cytididyltransferase. CPD-diacylglycerol can be transformed either into an L-1-phosphatidylserine or an L-1-phosphatidylglycerol-phosphate through a phosphatidylserine synthase or a phosphatidylglycerophosphate synthase, respectively. The L-1-phosphatidylserine transforms into L-1-phosphatidylethanolamine through a phosphatidylserine decarboxylase. On the other hand, L-1-phosphatidylglycerol-phosphate gets transformed into an L-1-phosphatidyl-glycerol through a phosphatidylglycerophosphatase. These 2 products combine to produce a cardiolipin and an ethanolamine. The L-1 phosphatidyl-glycerol can also interact with cardiolipin synthase resulting in a glycerol and a cardiolipin.

Steps:
1. Dihydroxyacetone phosphate + Hydrogen Ion + NADPH => NADP + Glycerol 3-phosphate; catalyst: glycerol-3-phosphate dehydrogenase (aerobic); EC 1.1.1.94
2. CDP-DG(14:0/14:0) + Glycerol 3-phosphate => Cytidine monophosphate + Hydrogen Ion + PGP(14:0/14:0); EC 2.7.8.5
3. Water + PGP(14:0/14:0) => PG(14:0/14:0) + Phosphate; catalyst: phosphatidylglycerophosphatase
4. PG(i-19:0/14:0) + PG(14:0/14:0) => Glycerol + CL(i-19:0/14:0/14:0/14:0); catalyst: cardiolipin synthase (clsA); EC 2.7.8.-
5. acyl-[acp] + Glycerol 3-phosphate => a holo-[acyl-carrier protein] + LPA(i-19:0/0:0); catalyst: Glycerol-3-phosphate acyltransferase (plsB); EC 2.3.1.15
6. LPA(i-19:0/0:0) + acyl-[acp] => PA(i-19:0/14:0) + a holo-[acyl-carrier protein]; EC 2.3.1.51
7. PA(i-19:0/14:0) + Cytidine triphosphate + Hydrogen Ion => CDP-DG(i-19:0/14:0) + Pyrophosphate
8. CDP-DG(i-19:0/14:0) + L-Serine => Cytidine monophosphate + Hydrogen Ion + PS(i-19:0/14:0)
9. Hydrogen Ion + PS(i-19:0/14:0) => Carbon dioxide + PE(i-19:0/14:0); catalyst: Phosphatidylserine decarboxylase proenzyme (psd)
10. PG(14:0/14:0) + PE(i-19:0/14:0) => Ethanolamine + CL(i-19:0/14:0/14:0/14:0)
11. LPA(i-19:0/0:0) + Tetradecanoyl-CoA => Coenzyme A + PA(i-19:0/14:0)
12. Isononadecanoyl-CoA + Glycerol 3-phosphate => Coenzyme A + LPA(i-19:0/0:0); catalyst: Glycerol-3-phosphate acyltransferase (plsB)

Linked pathways:
Glycolysis and Pyruvate Dehydrogenase (SMP0000807) via Dihydroxyacetone phosphate

Proteins:
Cardiolipin synthase A (clsA, B7V5T6); acyl-[acp]; Phosphatidylserine decarboxylase proenzyme (psd, A6VD70); Glycerol-3-phosphate acyltransferase (plsB, B7V2U0)

Metabolites:
CDP-DG(14:0/14:0); CDP-DG(i-19:0/14:0); CL(i-19:0/14:0/14:0/14:0); Carbon dioxide; Coenzyme A; Cytidine monophosphate; Cytidine triphosphate; Dihydroxyacetone phosphate; Ethanolamine; Glycerol; Glycerol 3-phosphate; Hydrogen Ion; Isononadecanoyl-CoA; L-Serine; LPA(i-19:0/0:0); NADP; NADPH; PA(i-19:0/14:0); PE(i-19:0/14:0); PG(14:0/14:0); PG(i-19:0/14:0); PGP(14:0/14:0); PS(i-19:0/14:0); Phosphate; Pyrophosphate; Tetradecanoyl-CoA; Water; a holo-[acyl-carrier protein]

References:
PMID 17038190, PMID 28767643, PMID 8654980, PMID 10984043, PMID 19047519